Leukotriene metabolism in Homo sapiens (part 2 of 2)
Subsystem of blankName (saracardoso/Metabolic_Models), a genome-scale metabolic model of Homo sapiens. It holds 169 reactions and 205 genes.

85. MAR01161, EC 1.3.3.6
   5-oxo-12(R)-hydroxy-eicosa-(8E,10E,14Z)-trienoyl-CoA + O2 => 5-oxo-12(R)-hydroxy-eicosa-(2E,8E,10E,14Z)-tetraenoyl-CoA + H2O2  (mitochondria)
   Genes: ACOX3 or ACOX1
   Evidence: PMID 7649996

86. MAR01163, EC 4.2.1.17
   5-oxo-12(R)-hydroxy-eicosa-(2E,8E,10E,14Z)-tetraenoyl-CoA + H2O => 3(S),12(R)-dihydroxy-5-oxo-eicosa-(8E,10E,14Z)-trienoyl-CoA  (mitochondria)
   Genes: HADHA and EHHADH and ECHS1
   Evidence: PMID 7649996

87. MAR01165, EC 1.1.1.35, 1.1.1.211
   3(S),12(R)-dihydroxy-5-oxo-eicosa-(8E,10E,14Z)-trienoyl-CoA + NAD+ => 3,5-dioxo-12(R)-hydroxy-eicosa-(8E,10E,14Z)-trienoyl-CoA + H+ + NADH  (mitochondria)
   Genes: HSD17B10 and HADHA and HADH
   Evidence: PMID 7649996

88. MAR01167, EC 2.3.1.16, 1.1.1.211
   3,5-dioxo-12(R)-hydroxy-eicosa-(8E,10E,14Z)-trienoyl-CoA + CoA => 3-oxo-10(R)-hydroxy-octadeca-(6E,8E,12Z)-trienoyl-CoA + acetyl-CoA  (mitochondria)
   Genes: HADHA and HADHB and ACAA2
   Evidence: PMID 7649996

89. MAR01170, EC 3.1.2.2
   3-oxo-10(R)-hydroxy-octadeca-(6E,8E,12Z)-trienoyl-CoA + H2O => 3-oxo-10(R)-hydroxy-octadeca-(6E,8E,12Z)-trienoate + CoA + H+  (mitochondria)
   Genes: ACOT7 or ACOT2 or BAAT or ACOT4 or ACOT1 or ACOT6
   Evidence: PMID 11673457

90. MAR01162, EC 1.3.3.6
   5-oxo-12(R)-hydroxy-eicosa-(8E,10E,14Z)-trienoyl-CoA + O2 => 5-oxo-12(R)-hydroxy-eicosa-(2E,8E,10E,14Z)-tetraenoyl-CoA + H2O2  (peroxisome)
   Genes: ACOX3 or ACOX1
   Evidence: PMID 7649996 Closed in the default model.

91. MAR01164, EC 4.2.1.17
   5-oxo-12(R)-hydroxy-eicosa-(2E,8E,10E,14Z)-tetraenoyl-CoA + H2O => 3(S),12(R)-dihydroxy-5-oxo-eicosa-(8E,10E,14Z)-trienoyl-CoA  (peroxisome)
   Genes: HADHA and EHHADH and ECI1 and ECI2
   Evidence: PMID 7649996 Closed in the default model.

92. MAR01166, EC 1.1.1.35, 1.1.1.211
   3(S),12(R)-dihydroxy-5-oxo-eicosa-(8E,10E,14Z)-trienoyl-CoA + NAD+ => 3,5-dioxo-12(R)-hydroxy-eicosa-(8E,10E,14Z)-trienoyl-CoA + H+ + NADH  (peroxisome)
   Genes: ACAA1 and EHHADH and HSD17B4
   Evidence: PMID 7649996 Closed in the default model.

93. MAR01168, EC 2.3.1.16
   3,5-dioxo-12(R)-hydroxy-eicosa-(8E,10E,14Z)-trienoyl-CoA + CoA => 3-oxo-10(R)-hydroxy-octadeca-(6E,8E,12Z)-trienoyl-CoA + acetyl-CoA  (peroxisome)
   Genes: ACAA1 and MYO5B
   Evidence: PMID 7649996 Closed in the default model.

94. MAR01171, EC 3.1.2.2
   3-oxo-10(R)-hydroxy-octadeca-(6E,8E,12Z)-trienoyl-CoA + H2O => 3-oxo-10(R)-hydroxy-octadeca-(6E,8E,12Z)-trienoate + CoA + H+  (peroxisome)
   Genes: ACOT7 or ACOT2 or BAAT or ACOT4 or ACOT1 or ACOT6
   Evidence: PMID 11673457 Closed in the default model.

95. MAR01186
   5-oxo-(6E)-12-epi-LTB4 <=> 5-oxo-12-HETE  (cytosol)
   Evidence: PMID 1326548, 7929234

96. MAR01190, EC 1.1.1.184
   5-oxo-(6E)-12-epi-LTB4 + H+ + NADPH <=> 6-trans-12-epi-LTB4 + NADP+  (cytosol)
   Genes: DHRS4 or CBR1 or CBR3
   Evidence: PMID 9694844

97. MAR01191, EC 1.1.1.184
   5-oxo-(6E)-12-epi-LTB4 + H+ + NADPH <=> 6-trans-12-epi-LTB4 + NADP+  (mitochondria)
   Genes: DHRS4 or CBR1 or CBR3
   Evidence: PMID 9694844

98. MAR01192, EC 1.1.1.184
   5-oxo-(6E)-12-epi-LTB4 + H+ + NADPH <=> 6-trans-12-epi-LTB4 + NADP+  (peroxisome)
   Genes: DHRS4 or CBR1 or CBR3
   Evidence: PMID 9694844

99. MAR01193, EC 1.14.14.1
   5-oxo-(6E)-12-epi-LTB4 + H+ + NADPH <=> 6,7-dihydro-5-oxo-12-epi-LTB4 + NADP+  (cytosol)
   Genes: CYP3A43 or CYP2D6 or CYP3A5 or CYP2C18 or CYP2E1 or CYP2J2 or CYP19A1 or CYP1B1 or CYP2C9 or CYP2C8 or CYP1A1 or CYP1A2 or CYP4B1 or CYP2U1 or CYP3A4 or CYP3A7 or CYP2C19 or CYP2S1 or CYP4F11 or CYP4Z1 or CYP4F12 or CYP4X1 or CYP4F8 or CYP2B6 or CYP2F1 or CYP2A13 or CYP2A7 or CYP2A6 or CYP3A7-CYP3A51P
   Evidence: PMID 9694844

100. MAR01197
   6,7-dihydro-12-epi-LTB4 + NADP+ <=> 6,7-dihydro-5-oxo-12-epi-LTB4 + H+ + NADPH  (cytosol)

101. MAR01200, EC 6.2.1.3
   5-oxo-12(S)-hydroxy-eicosa-(8E,10E,14Z)-trienoyl-CoA + AMP + PPi <=> 6,7-dihydro-5-oxo-12-epi-LTB4 + ATP + CoA  (cytosol)
   Genes: ACSL4 or ACSBG1 or ACSL3 or ACSBG2 or SLC27A2 or ACSL1 or ACSL6 or ACSL5 or MEIKIN
   Evidence: PMID 9784915

102. MAR01194, EC 1.14.14.1
   5-oxo-(6E)-12-epi-LTB4 + H+ + NADPH <=> 6,7-dihydro-5-oxo-12-epi-LTB4 + NADP+  (mitochondria)
   Genes: CYP3A43 or CYP2D6 or CYP3A5 or CYP2C18 or CYP2E1 or CYP2J2 or CYP19A1 or CYP1B1 or CYP2C9 or CYP2C8 or CYP1A1 or CYP1A2 or CYP4B1 or CYP2U1 or CYP3A4 or CYP3A7 or CYP2C19 or CYP2S1 or CYP4F11 or CYP4Z1 or CYP4F12 or CYP4X1 or CYP4F8 or CYP2B6 or CYP2F1 or CYP2A13 or CYP2A7 or CYP2A6 or CYP3A7-CYP3A51P
   Evidence: PMID 9694844

103. MAR01198
   6,7-dihydro-12-epi-LTB4 + NADP+ <=> 6,7-dihydro-5-oxo-12-epi-LTB4 + H+ + NADPH  (mitochondria)

104. MAR01201, EC 6.2.1.3
   5-oxo-12(S)-hydroxy-eicosa-(8E,10E,14Z)-trienoyl-CoA + AMP + PPi <=> 6,7-dihydro-5-oxo-12-epi-LTB4 + ATP + CoA  (mitochondria)
   Genes: ACSL4 or ACSBG1 or ACSL3 or ACSBG2 or SLC27A2 or ACSL1 or ACSL6 or ACSL5 or MEIKIN
   Evidence: PMID 9784915

105. MAR01195, EC 1.14.14.1
   5-oxo-(6E)-12-epi-LTB4 + H+ + NADPH <=> 6,7-dihydro-5-oxo-12-epi-LTB4 + NADP+  (endoplasmic reticulum)
   Genes: CYP3A43 or CYP2D6 or CYP3A5 or CYP2C18 or CYP2E1 or CYP2J2 or CYP19A1 or CYP1B1 or CYP2C9 or CYP2C8 or CYP1A1 or CYP1A2 or CYP4B1 or CYP2U1 or CYP3A4 or CYP3A7 or CYP2C19 or CYP2S1 or CYP4F11 or CYP4Z1 or CYP4F12 or CYP4X1 or CYP4F8 or CYP2B6 or CYP2F1 or CYP2A13 or CYP2A7 or CYP2A6 or CYP3A7-CYP3A51P
   Evidence: PMID 9694844

106. MAR01202, EC 6.2.1.3
   5-oxo-12(S)-hydroxy-eicosa-(8E,10E,14Z)-trienoyl-CoA + AMP + PPi <=> 6,7-dihydro-5-oxo-12-epi-LTB4 + ATP + CoA  (endoplasmic reticulum)
   Genes: ACSL4 or ACSBG1 or ACSL3 or ACSBG2 or SLC27A2 or ACSL1 or ACSL6 or ACSL5 or MEIKIN
   Evidence: PMID 9784915

107. MAR01196, EC 1.14.14.1
   5-oxo-(6E)-12-epi-LTB4 + H+ + NADPH <=> 6,7-dihydro-5-oxo-12-epi-LTB4 + NADP+  (peroxisome)
   Genes: CYP3A43 or CYP2D6 or CYP3A5 or CYP2C18 or CYP2E1 or CYP2J2 or CYP19A1 or CYP1B1 or CYP2C9 or CYP2C8 or CYP1A1 or CYP1A2 or CYP4B1 or CYP2U1 or CYP3A4 or CYP3A7 or CYP2C19 or CYP2S1 or CYP4F11 or CYP4Z1 or CYP4F12 or CYP4X1 or CYP4F8 or CYP2B6 or CYP2F1 or CYP2A13 or CYP2A7 or CYP2A6 or CYP3A7-CYP3A51P
   Evidence: PMID 9694844

108. MAR01199
   6,7-dihydro-12-epi-LTB4 + NADP+ <=> 6,7-dihydro-5-oxo-12-epi-LTB4 + H+ + NADPH  (peroxisome)

109. MAR01203, EC 6.2.1.3
   5-oxo-12(S)-hydroxy-eicosa-(8E,10E,14Z)-trienoyl-CoA + AMP + PPi => 6,7-dihydro-5-oxo-12-epi-LTB4 + ATP + CoA  (peroxisome)
   Genes: ACSL4 or ACSBG1 or ACSL3 or ACSBG2 or SLC27A2 or ACSL1 or ACSL6 or ACSL5 or MEIKIN
   Evidence: PMID 9784915 Closed in the default model.

110. MAR01204, EC 1.3.3.6
   5-oxo-12(S)-hydroxy-eicosa-(8E,10E,14Z)-trienoyl-CoA + O2 => 5-oxo-12(S)-hydroxy-eicosa-(2E,8E,10E,14Z)-tetraenoyl-CoA + H2O2  (mitochondria)
   Genes: ACOX3 or ACOX1
   Evidence: PMID 7649996

111. MAR01206, EC 4.2.1.17
   5-oxo-12(S)-hydroxy-eicosa-(2E,8E,10E,14Z)-tetraenoyl-CoA + H2O => 3(S),12(S)-dihydroxy-5-oxo-eicosa-(8E,10E,14Z)-trienoyl-CoA  (mitochondria)
   Genes: HADHA and EHHADH and ECHS1
   Evidence: PMID 7649996

112. MAR01208, EC 1.1.1.35, 1.1.1.211
   3(S),12(S)-dihydroxy-5-oxo-eicosa-(8E,10E,14Z)-trienoyl-CoA + NAD+ => 3,5-dioxo-12(S)-hydroxy-eicosa-(8E,10E,14Z)-trienoyl-CoA + H+ + NADH  (mitochondria)
   Genes: HSD17B10 and HADHA and HADH
   Evidence: PMID 7649996

113. MAR01210, EC 2.3.1.16, 1.1.1.211
   3,5-dioxo-12(S)-hydroxy-eicosa-(8E,10E,14Z)-trienoyl-CoA + CoA => 3-oxo-10(S)-hydroxy-octadeca-(6E,8E,12Z)-trienoyl-CoA + acetyl-CoA  (mitochondria)
   Genes: HADHA and HADHB and ACAA2
   Evidence: PMID 7649996

114. MAR01212, EC 3.1.2.2
   3-oxo-10(S)-hydroxy-octadeca-(6E,8E,12Z)-trienoyl-CoA + H2O => 3-oxo-10(S)-hydroxy-octadeca-(6E,8E,12Z)-trienoate + CoA + H+  (mitochondria)
   Genes: ACOT7 or ACOT2 or BAAT or ACOT4 or ACOT1 or ACOT6
   Evidence: PMID 11673457

115. MAR01205, EC 1.3.3.6
   5-oxo-12(S)-hydroxy-eicosa-(8E,10E,14Z)-trienoyl-CoA + O2 => 5-oxo-12(S)-hydroxy-eicosa-(2E,8E,10E,14Z)-tetraenoyl-CoA + H2O2  (peroxisome)
   Genes: ACOX3 or ACOX1
   Evidence: PMID 7649996 Closed in the default model.

116. MAR01207, EC 4.2.1.17
   5-oxo-12(S)-hydroxy-eicosa-(2E,8E,10E,14Z)-tetraenoyl-CoA + H2O => 3(S),12(S)-dihydroxy-5-oxo-eicosa-(8E,10E,14Z)-trienoyl-CoA  (peroxisome)
   Genes: HADHA and EHHADH and ECI1 and ECI2
   Evidence: PMID 7649996 Closed in the default model.

117. MAR01209, EC 1.1.1.35, 1.1.1.211
   3(S),12(S)-dihydroxy-5-oxo-eicosa-(8E,10E,14Z)-trienoyl-CoA + NAD+ => 3,5-dioxo-12(S)-hydroxy-eicosa-(8E,10E,14Z)-trienoyl-CoA + H+ + NADH  (peroxisome)
   Genes: ACAA1 and EHHADH and HSD17B4
   Evidence: PMID 7649996 Closed in the default model.

118. MAR01211, EC 2.3.1.16
   3,5-dioxo-12(S)-hydroxy-eicosa-(8E,10E,14Z)-trienoyl-CoA + CoA => 3-oxo-10(S)-hydroxy-octadeca-(6E,8E,12Z)-trienoyl-CoA + acetyl-CoA  (peroxisome)
   Genes: ACAA1 and MYO5B
   Evidence: PMID 7649996 Closed in the default model.

119. MAR01213, EC 3.1.2.2
   3-oxo-10(S)-hydroxy-octadeca-(6E,8E,12Z)-trienoyl-CoA + H2O => 3-oxo-10(S)-hydroxy-octadeca-(6E,8E,12Z)-trienoate + CoA + H+  (peroxisome)
   Genes: ACOT7 or ACOT2 or BAAT or ACOT4 or ACOT1 or ACOT6
   Evidence: PMID 11673457 Closed in the default model.

120. MAR01245, EC 1.1.1.184
   20-COOH-10,11-dihydro-LTB4 + NADP+ => 20-COOH-LTB4 + H+ + NADPH  (mitochondria)
   Genes: DHRS4 or CBR1 or CBR3
   Evidence: PMID 9862787, 8847485

121. MAR01133, EC 1.2.1.3
   20-COOH-LTB4 + 2 H+ + NADH => 20-oxo-LTB4 + H2O + NAD+  (mitochondria)
   Genes: ALDH3A2 or ALDH2 or ALDH1B1 or ALDH9A1 or ALDH7A1
   Evidence: PMID 9799565, 9862787, 11368003 Closed in the default model.

122. MAR01247
   20-COOH-LTB4 + CoA + FAD + H2O + NAD+ => 18-COOH-LTB4 + acetyl-CoA + FADH2 + H+ + NADH  (mitochondria)

123. MAR01249, EC 6.2.1.3
   20-COOH-LTB4 + ATP + CoA <=> 20-CoA-20-oxo-LTB4 + AMP + PPi  (mitochondria)
   Genes: ACSL4 or ACSBG1 or ACSL3 or ACSBG2 or SLC27A2 or ACSL1 or ACSL6 or ACSL5 or MEIKIN
   Evidence: PMID 9784915

124. MAR01253, EC 1.3.3.6
   20-CoA-20-oxo-LTB4 + O2 => (18E)-20-oxo-20-CoA-LTB4 + H2O2  (mitochondria)
   Genes: ACOX3 or ACOX1
   Evidence: PMID 12054595

125. MAR01255, EC 4.2.1.17
   (18E)-20-oxo-20-CoA-LTB4 + H2O => 20-CoA-20-oxo-18r-hydroxy-LTB4  (mitochondria)
   Genes: HADHA and EHHADH and ECHS1
   Evidence: PMID 12054595

126. MAR01257, EC 1.1.1.35, 1.1.1.211
   20-CoA-20-oxo-18r-hydroxy-LTB4 + NAD+ => 18,20-dioxo-20-CoA-LTB4 + H+ + NADH  (mitochondria)
   Genes: HSD17B10 and HADHA and HADH
   Evidence: PMID 12054595

127. MAR01259, EC 2.3.1.16, 1.1.1.211
   18,20-dioxo-20-CoA-LTB4 + CoA => 18-CoA-18-oxo-dinor-LTB4 + acetyl-CoA  (mitochondria)
   Genes: HADHA and HADHB and ACAA2
   Evidence: PMID 12054595

128. MAR01261, EC 3.1.2.2
   18-CoA-18-oxo-dinor-LTB4 + H2O => CoA + H+ + omega-carboxy-trinor-LTB4  (mitochondria)
   Genes: ACOT7 or ACOT2 or BAAT or ACOT4 or ACOT1 or ACOT6
   Evidence: PMID 11673457

129. MAR01246, EC 1.1.1.184
   20-COOH-10,11-dihydro-LTB4 + NADP+ => 20-COOH-LTB4 + H+ + NADPH  (peroxisome)
   Genes: DHRS4 or CBR1 or CBR3
   Evidence: PMID 9862787, 8847485

130. MAR01251, EC 6.2.1.3
   20-COOH-LTB4 + ATP + CoA <=> 20-CoA-20-oxo-LTB4 + AMP + PPi  (peroxisome)
   Genes: ACSL4 or ACSBG1 or ACSL3 or ACSBG2 or SLC27A2 or ACSL1 or ACSL6 or ACSL5 or MEIKIN
   Evidence: PMID 9784915

131. MAR01254, EC 1.3.3.6
   20-CoA-20-oxo-LTB4 + O2 => (18E)-20-oxo-20-CoA-LTB4 + H2O2  (peroxisome)
   Genes: ACOX3 or ACOX1
   Evidence: PMID 12054595

132. MAR01256, EC 4.2.1.17
   (18E)-20-oxo-20-CoA-LTB4 + H2O => 20-CoA-20-oxo-18r-hydroxy-LTB4  (peroxisome)
   Genes: HADHA and EHHADH and ECI1 and ECI2
   Evidence: PMID 12054595

133. MAR01258, EC 1.1.1.35, 1.1.1.211
   20-CoA-20-oxo-18r-hydroxy-LTB4 + NAD+ => 18,20-dioxo-20-CoA-LTB4 + H+ + NADH  (peroxisome)
   Genes: ACAA1 and EHHADH and HSD17B4
   Evidence: PMID 12054595

134. MAR01260, EC 2.3.1.16
   18,20-dioxo-20-CoA-LTB4 + CoA => 18-CoA-18-oxo-dinor-LTB4 + acetyl-CoA  (peroxisome)
   Genes: ACAA1 and MYO5B
   Evidence: PMID 12054595

135. MAR01262, EC 3.1.2.2
   18-CoA-18-oxo-dinor-LTB4 + H2O => CoA + H+ + omega-carboxy-trinor-LTB4  (peroxisome)
   Genes: ACOT7 or ACOT2 or BAAT or ACOT4 or ACOT1 or ACOT6
   Evidence: PMID 11673457

136. MAR01250, EC 6.2.1.3
   20-COOH-LTB4 + ATP + CoA => 20-CoA-20-oxo-LTB4 + AMP + PPi  (endoplasmic reticulum)
   Genes: ACSL4 or ACSBG1 or ACSL3 or ACSBG2 or SLC27A2 or ACSL1 or ACSL6 or ACSL5 or MEIKIN
   Evidence: PMID 9784915 Closed in the default model.

137. MAR01263, EC 6.2.1.3
   10,11-dihydro-LTB4-CoA + AMP + PPi => 10,11-dihydro-LTB4 + ATP + CoA  (cytosol)
   Genes: ACSL4 or ACSBG1 or ACSL3 or ACSBG2 or SLC27A2 or ACSL1 or ACSL6 or ACSL5 or MEIKIN
   Evidence: PMID 9784915 Closed in the default model.

138. MAR01265, EC 6.2.1.3
   10,11-dihydro-LTB4-CoA + AMP + PPi => 10,11-dihydro-LTB4 + ATP + CoA  (endoplasmic reticulum)
   Genes: ACSL4 or ACSBG1 or ACSL3 or ACSBG2 or SLC27A2 or ACSL1 or ACSL6 or ACSL5 or MEIKIN
   Evidence: PMID 9784915 Closed in the default model.

139. MAR01235, EC 1.14.13.30
   10,11-dihydro-LTB4 + H+ + NADPH + O2 => 20-OH-10,11-dihydro-LTB4 + H2O + NADP+  (endoplasmic reticulum)
   Genes: CYP4F11 or CYP4F22 or CYP4F2 or CYP4F8 or CYP4F3
   Evidence: PMID 9862787, 8244977 Closed in the default model.

140. MAR01237, EC 1.14.13.30
   20-OH-10,11-dihydro-LTB4 + H+ + NADPH + O2 => 10,11-dihydro-20-dihydroxy-LTB4 + H2O + NADP+  (endoplasmic reticulum)
   Genes: CYP4F11 or CYP4F22 or CYP4F2 or CYP4F8 or CYP4F3
   Evidence: PMID 9862787, 8244977 Closed in the default model.

141. MAR01239, EC 1.14.13.30
   10,11-dihydro-20-dihydroxy-LTB4 + H+ + NADPH + O2 => 10,11-dihydro-20-trihydroxy-LTB4 + H2O + NADP+  (endoplasmic reticulum)
   Genes: CYP4F11 or CYP4F22 or CYP4F2 or CYP4F8 or CYP4F3
   Evidence: PMID 9862787, 8244977 Closed in the default model.

142. MAR01270, EC 1.3.3.6
   10,11-dihydro-LTB4-CoA + O2 => 5(S),12(R)-dihydroxy-eicosa-2,8-trans-6,14-cis-tetraenoyl-CoA + H2O2  (mitochondria)
   Genes: ACOX3 or ACOX1
   Evidence: PMID 11368003, 9862787

143. MAR01272, EC 4.2.1.17
   5(S),12(R)-dihydroxy-eicosa-2,8-trans-6,14-cis-tetraenoyl-CoA + H2O => 3(S),5(S),12(R)-trihydroxy-eicosa-8-trans-6,14-cis-trienoyl-CoA  (mitochondria)
   Genes: HADHA and EHHADH and ECHS1
   Evidence: PMID 11368003, 9862787

144. MAR01274, EC 1.1.1.35, 1.1.1.211
   3(S),5(S),12(R)-trihydroxy-eicosa-8-trans-6,14-cis-trienoyl-CoA + NAD+ => 3-oxo-5(S),12(R)-dihydroxy-eicosa-8-trans-6,14-cis-trienoyl-CoA + H+ + NADH  (mitochondria)
   Genes: HSD17B10 and HADHA and HADH
   Evidence: PMID 11368003, 9862787

145. MAR01276, EC 2.3.1.16, 1.1.1.211
   3-oxo-5(S),12(R)-dihydroxy-eicosa-8-trans-6,14-cis-trienoyl-CoA + CoA => 3(S),10(R)-OH-octadeca-6-trans-4,12-cis-trienoyl-CoA + acetyl-CoA  (mitochondria)
   Genes: HADHA and HADHB and ACAA2
   Evidence: PMID 9862787, 11368003

146. MAR01278, EC 3.1.2.2
   3(S),10(R)-OH-octadeca-6-trans-4,12-cis-trienoyl-CoA + H2O => 3(S),10(R)-OH-octadeca-6-trans-4,12-cis-trienoate + CoA + H+  (mitochondria)
   Genes: ACOT7 or ACOT2 or BAAT or ACOT4 or ACOT1 or ACOT6
   Evidence: PMID 11673457

147. MAR01271, EC 1.3.3.6
   10,11-dihydro-LTB4-CoA + O2 => 5(S),12(R)-dihydroxy-eicosa-2,8-trans-6,14-cis-tetraenoyl-CoA + H2O2  (peroxisome)
   Genes: ACOX3 or ACOX1
   Evidence: PMID 11368003, 9862787

148. MAR01273, EC 4.2.1.17
   5(S),12(R)-dihydroxy-eicosa-2,8-trans-6,14-cis-tetraenoyl-CoA + H2O => 3(S),5(S),12(R)-trihydroxy-eicosa-8-trans-6,14-cis-trienoyl-CoA  (peroxisome)
   Genes: HADHA and EHHADH and ECI1 and ECI2
   Evidence: PMID 11368003, 9862787

149. MAR01275, EC 1.1.1.35, 1.1.1.211
   3(S),5(S),12(R)-trihydroxy-eicosa-8-trans-6,14-cis-trienoyl-CoA + NAD+ => 3-oxo-5(S),12(R)-dihydroxy-eicosa-8-trans-6,14-cis-trienoyl-CoA + H+ + NADH  (peroxisome)
   Genes: ACAA1 and EHHADH and HSD17B4
   Evidence: PMID 11368003, 9862787

150. MAR01277, EC 2.3.1.16
   3-oxo-5(S),12(R)-dihydroxy-eicosa-8-trans-6,14-cis-trienoyl-CoA + CoA => 3(S),10(R)-OH-octadeca-6-trans-4,12-cis-trienoyl-CoA + acetyl-CoA  (peroxisome)
   Genes: ACAA1 and MYO5B
   Evidence: PMID 9862787, 11368003

151. MAR01279, EC 3.1.2.2
   3(S),10(R)-OH-octadeca-6-trans-4,12-cis-trienoyl-CoA + H2O => 3(S),10(R)-OH-octadeca-6-trans-4,12-cis-trienoate + CoA + H+  (peroxisome)
   Genes: ACOT7 or ACOT2 or BAAT or ACOT4 or ACOT1 or ACOT6
   Evidence: PMID 11673457

152. MAR01285
   10,11-dihydro-12-epi-LTB4 => 10,11-dihydro-LTB4  (cytosol)
   Evidence: PMID 9862787, 8244977 Closed in the default model.

153. MAR01287, EC 1.14.13.34
   H+ + leukotriene E4 + NADPH + O2 => 20-hydroxy-LTE4 + H2O + NADP+  (peroxisome)
   Evidence: PMID 12054595

154. MAR01288, EC 1.1.1.1
   20-hydroxy-LTE4 + NAD+ => 20-oxo-LTE4 + H+ + NADH  (peroxisome)
   Genes: ADHFE1 or ADH6 or ADH1A or ADH7 or ADH1B or ADH5 or ADH4 or ADH1C
   Evidence: PMID 12054595

155. MAR01289, EC 1.2.1.3
   20-oxo-LTE4 + H2O + NAD+ => 20-COOH-LTE4 + 2 H+ + NADH  (peroxisome)
   Genes: ALDH3A2 or ALDH2 or ALDH1B1 or ALDH9A1 or ALDH7A1
   Evidence: PMID 12054595

156. MAR01290, EC 6.2.1.3
   20-COOH-LTE4-CoA + AMP + PPi <=> 20-COOH-LTE4 + ATP + CoA  (peroxisome)
   Genes: ACSL4 or ACSBG1 or ACSL3 or ACSBG2 or SLC27A2 or ACSL1 or ACSL6 or ACSL5 or MEIKIN
   Evidence: PMID 9784915

157. MAR01291, EC 1.3.3.6
   20-COOH-LTE4-CoA + O2 => (18E)-20-oxo-20-CoA-LTE4 + H2O2  (peroxisome)
   Genes: ACOX3 or ACOX1
   Evidence: PMID 12054595

158. MAR01292, EC 4.2.1.17
   (18E)-20-oxo-20-CoA-LTE4 + H2O => 18(R)-hydroxy-20-oxo-20-CoA-LTE4  (peroxisome)
   Genes: HADHA and EHHADH and ECI1 and ECI2
   Evidence: PMID 12054595

159. MAR01293, EC 1.1.1.35, 1.1.1.211
   18(R)-hydroxy-20-oxo-20-CoA-LTE4 + NAD+ => 20-COOH-18-oxo-LTE4-CoA + H+ + NADH  (peroxisome)
   Genes: ACAA1 and EHHADH and HSD17B4
   Evidence: PMID 12054595, 12054595

160. MAR01294, EC 2.3.1.16
   20-COOH-18-oxo-LTE4-CoA + CoA => acetyl-CoA + omega-COOH-dinor-LTE4-CoA  (peroxisome)
   Genes: ACAA1 and MYO5B
   Evidence: PMID 12054595

161. MAR01295, EC 3.1.2.2
   18-COOH-LTE4 + CoA + H+ <=> H2O + omega-COOH-dinor-LTE4-CoA  (peroxisome)
   Genes: ACOT7 or ACOT2 or BAAT or ACOT4 or ACOT1 or ACOT6
   Evidence: PMID 11673457

162. MAR01296, EC 1.3.3.6
   O2 + omega-COOH-dinor-LTE4-CoA => 18-COOH-(16E)-dinor-LTE5-CoA + H2O2  (peroxisome)
   Genes: ACAA1 or ACOX3 or ACOX1 or ACOX2
   Evidence: PMID 12054595

163. MAR01297, EC 1.3.1.34
   18-COOH-(15E)-dinor-LTE4-CoA + NADP+ <=> 18-COOH-(16E)-dinor-LTE5-CoA + H+ + NADPH  (peroxisome)
   Genes: DECR1 or DECR2
   Evidence: PMID 12054595

164. MAR01298, EC 5.3.3.8
   16e-18-oxo-18-CoA-dinor-LTE4 <=> 18-COOH-(15E)-dinor-LTE4-CoA  (peroxisome)
   Genes: HADHA and EHHADH and ECI1 and ECI2
   Evidence: PMID 12054595

165. MAR01299, EC 4.2.1.17
   16e-18-oxo-18-CoA-dinor-LTE4 + H2O => 16(S)-hydroxy-18-oxo-18-CoA-LTE4  (peroxisome)
   Genes: HADHA and EHHADH and ECI1 and ECI2
   Evidence: PMID 12054595

166. MAR01300, EC 1.1.1.35, 1.1.1.211
   16(S)-hydroxy-18-oxo-18-CoA-LTE4 + NAD+ => 16,18-oxo-18-CoA-dinor-LTE4 + H+ + NADH  (peroxisome)
   Genes: ACAA1 and EHHADH and HSD17B4
   Evidence: PMID 12054595, 12054595

167. MAR01301, EC 2.3.1.16
   16e-18-oxo-18-CoA-dinor-LTE4 + CoA + H2O => acetyl-CoA + 5 H+ + omega-COOH-tetranor-LTE3-CoA  (peroxisome)
   Genes: ACAA1 and MYO5B

168. MAR01303, EC 1.3.3.6
   3 H+ + O2 + omega-COOH-tetranor-LTE3-CoA => (13E)-tetranor-16-oxo-16-CoA-LTE4 + H2O2  (peroxisome)
   Genes: ACOX3 or ACOX1

169. MAR01304, EC 3.1.2.2
   (13E)-tetranor-16-oxo-16-CoA-LTE4 + H2O => (13E)-tetranor-16-carboxy-LTE4 + CoA + H+  (peroxisome)
   Genes: ACOT7 or ACOT2 or BAAT or ACOT4 or ACOT1 or ACOT6
   Evidence: PMID 11673457